Aflatoxin biosynthesis in Vibrio splendidus (strain LGP32)
Subsystem of Path2Models BMID000000140212, a genome-scale metabolic model of Vibrio splendidus (strain LGP32). It holds 1 reaction and 4 genes.
The model assigns no subsystems; reactions are grouped by the KEGG pathway of their KEGG reaction, so a group may be only a fragment of its pathway. Arrows are two-way because the pipeline did not curate directions.

reaction | equation | compartment | EC | gene rule | PMID
MNXR358_i: Acetyl-CoA:carbon-dioxide ligase (ADP-forming) | H(+) + malonyl-CoA(5-) + ADP + phosphate <-> acetyl-CoA(4-) + ATP + bicarbonate | intracellular | 6.4.1.2 | VS_0904 or VS_2336 or VS_2944 or VS_2945 | -